A KEGG organism pathway
Organism: Streptomyces sp. Mg1 (Prokaryotes > Bacteria > Actinomycetota > Streptomyces)
Genes are placed on KEGG's reference pathway by orthology. The organism may not use every step.

Reactions:
* Anthranilate => Anthraniloyl-CoA. ATP + Anthranilate + CoA <=> AMP + Diphosphate + Anthraniloyl-CoA (R00982, EC 6.2.1.32). Catalysed by 2-aminobenzoate-CoA ligase: M444_26260.
* Anthraniloyl-CoA => 2-Amino-5-oxocyclohex-1-enecarbonyl-CoA. Anthraniloyl-CoA + Oxygen + 2 NADH + 2 H+ <=> 2-Amino-5-oxocyclohex-1-enecarbonyl-CoA + H2O + 2 NAD+ (R03998, EC 1.14.13.40). Catalysed by anthraniloyl-CoA monooxygenase: M444_26250.
* Anthraniloyl-CoA => 2-Amino-5-oxocyclohex-1-enecarbonyl-CoA. Anthraniloyl-CoA + Oxygen + 2 NADPH + 2 H+ <=> 2-Amino-5-oxocyclohex-1-enecarbonyl-CoA + H2O + 2 NADP+ (R03999, EC 1.14.13.40). Catalysed by anthraniloyl-CoA monooxygenase: M444_26250.
* Benzoyl phosphate => Benzoate. Benzoyl phosphate + H2O <=> Benzoate + Orthophosphate (R01421, EC 3.6.1.7). Catalysed by acylphosphatase: M444_24635.
* 4-Hydroxybenzaldehyde => 4-Hydroxybenzoate. 4-Hydroxybenzaldehyde + NAD+ + H2O <=> 4-Hydroxybenzoate + NADH + H+ (R01293, EC 1.2.1.28). Catalysed by benzaldehyde dehydrogenase (NAD): M444_29625.
* 4-Hydroxyphenylglyoxylate => 4-Hydroxybenzaldehyde. 4-Hydroxyphenylglyoxylate <=> 4-Hydroxybenzaldehyde + CO2 (R02672, EC 4.1.1.7). Catalysed by benzoylformate decarboxylase: M444_07630, M444_34600.
* Parathion => Paraoxon. Parathion + [Reduced NADPH---hemoprotein reductase] + Oxygen <=> Paraoxon + [Oxidized NADPH---hemoprotein reductase] + Sulfur + H2O (R05259, EC 1.14.14.1). Catalysed by cytochrome P450 / NADPH-cytochrome P450 reductase: M444_30060.
* alpha-Oxo-benzeneacetic acid => Benzaldehyde. alpha-Oxo-benzeneacetic acid <=> Benzaldehyde + CO2 (R01764, EC 4.1.1.7). Catalysed by benzoylformate decarboxylase: M444_07630, M444_34600.
* Benzaldehyde => Benzoate. Benzaldehyde + NAD+ + H2O <=> Benzoate + NADH + H+ (R01419, EC 1.2.1.28). Catalysed by benzaldehyde dehydrogenase (NAD): M444_29625.
* Phenol => 4-Hydroxybenzoate. 4-Hydroxybenzoate <=> Phenol + CO2 (R01238, EC 4.1.1.61). Catalysed by flavin prenyltransferase: M444_20145.
* Crotonoyl-CoA => (S)-3-Hydroxybutanoyl-CoA. (S)-3-Hydroxybutanoyl-CoA <=> Crotonoyl-CoA + H2O (R03026, EC 4.2.1.17). Catalysed by enoyl-CoA hydratase: M444_29270, M444_23995.
* Benzamide => Benzoate. Benzamide + H2O <=> Benzoate + Ammonia (R05590, EC 3.5.1.4). Catalysed by amidase: M444_36285, M444_36540, M444_29610.

The pathway described above: Aminobenzoate degradation - Streptomyces sp. Mg1
KEGG pathway strm00627
Class: Metabolism > Xenobiotics biodegradation and metabolism
